Inorganic Ion Transport and Metabolism in an organism or community that the file does not name
Subsystem of bin_151 (hariszaf/microbetag), a genome-scale metabolic model of an organism or community that the file does not name. It holds 21 reactions and 14 genes.
The model file names no subsystems; reactions are grouped by the subsystem or pathway that their identifiers have in BiGG, VMH, KEGG or MetaCyc, so a group may be only a fragment of its pathway.

1. Cadmium (+2) transport in via permease (no H+)
   Cadmium [periplasm] => Cadmium [cytosol]

2. Cobalt transport in via permease (no H+)
   Co2+ [periplasm] => Co2+ [cytosol]

3. Iron transport from ferric-dicitrate via ABC system (periplasm)
   ATP [cytosol] + Fe(III)dicitrate [periplasm] + H2O [cytosol] => ADP [cytosol] + 2 Citrate [cytosol] + Iron (Fe3+) [cytosol] + H+ [cytosol] + Phosphate [cytosol]
   Genes: bin_151_peg_801

4. Ferroxidase, EC 1.16.3.1
   4 Fe2+ + 4 H+ + O2 => 4 Iron (Fe3+) + 2 H2O  (periplasm)

5. Iron (III) transport via ABC system (periplasm to cytoplasm), EC 3.6.3.30
   ATP [cytosol] + Iron (Fe3+) [periplasm] + H2O [cytosol] => ADP [cytosol] + Iron (Fe3+) [cytosol] + H+ [cytosol] + Phosphate [cytosol]
   Genes: bin_151_peg_907 or (bin_151_peg_905 and bin_151_peg_906 and bin_151_peg_907)

6. Hydrogen sulfide oxidation
   Hydrogen sulfide + 2 O2 => 2 H+ + Sulfate  (cytosol)
   Genes: none (spontaneous)

7. Potassium ABC transporter (periplasm), EC 3.6.3.10, 3.6.3.12
   ATP [cytosol] + H2O [cytosol] + Potassium [periplasm] => ADP [cytosol] + H+ [cytosol] + Potassium [cytosol] + Phosphate [cytosol]
   Genes: bin_151_peg_1876

8. Potassium transport in via proton symport (periplasm)
   H+ [periplasm] + Potassium [periplasm] => H+ [cytosol] + Potassium [cytosol]
   Genes: bin_151_peg_1875 or bin_151_peg_1876

9. Ammonia reversible transport (periplasm)
   Ammonium [periplasm] <=> Ammonium [cytosol]
   Genes: none (spontaneous)

10. O2 transport via diffusion (periplasm)
   O2 [periplasm] <=> O2 [cytosol]
   Genes: none (spontaneous)

11. Phosphate transport via ABC system (uptake, periplasm), EC 3.6.3.27
   ATP [cytosol] + H2O [cytosol] + Phosphate [periplasm] => ADP [cytosol] + H+ [cytosol] + 2 Phosphate [cytosol]
   Genes: bin_151_peg_842

12. Selenatenate transport via ABC system (periplasm)
   ATP [cytosol] + H2O [cytosol] + Selenate [periplasm] => ADP [cytosol] + H+ [cytosol] + Phosphate [cytosol] + Selenate [cytosol]
   Genes: bin_151_peg_1175 and bin_151_peg_1176

13. Sulfate transport via ABC system (periplasm), EC 3.6.3.25
   ATP [cytosol] + H2O [cytosol] + Sulfate [periplasm] => ADP [cytosol] + H+ [cytosol] + Phosphate [cytosol] + Sulfate [cytosol]
   Genes: bin_151_peg_661 or bin_151_peg_907 or (bin_151_peg_661 and bin_151_peg_907)

14. Thiosulfate transport via ABC system (periplasm), EC 3.6.3.25
   ATP [cytosol] + H2O [cytosol] + Thiosulfate [periplasm] => ADP [cytosol] + H+ [cytosol] + Phosphate [cytosol] + Thiosulfate [cytosol]
   Genes: bin_151_peg_907

15. Chloride transport out via proton antiport (2:1) (periplasm)
   2 Chloride [cytosol] + H+ [periplasm] => 2 Chloride [periplasm] + H+ [cytosol]
   Genes: bin_151_peg_1241

16. Chloride ion transport in via diffusion (periplasm)
   Chloride [periplasm] => Chloride [cytosol]

17. Magnesium (Mg+2) transport in/out via proton antiport (periplasm)
   2 H+ [periplasm] + Magnesium [cytosol] => 2 H+ [cytosol] + Magnesium [periplasm]

18. Magnesium (Mg+2) ABC transporter (ubtake, periplasm), EC 3.6.3.2
   ATP [cytosol] + H2O [cytosol] + Magnesium [periplasm] => ADP [cytosol] + H+ [cytosol] + Magnesium [cytosol] + Phosphate [cytosol]
   Genes: bin_151_peg_845

19. Zinc (Zn+2) ABC transporter, efflux (periplasm), EC 3.6.3.5
   ATP [cytosol] + H2O [cytosol] + Zinc [cytosol] => ADP [cytosol] + H+ [cytosol] + Phosphate [cytosol] + Zinc [periplasm]
   Genes: bin_151_peg_2032

20. Zinc (Zn+2) transport via ABC system (periplasm), EC 3.6.3.5
   ATP [cytosol] + H2O [cytosol] + Zinc [periplasm] => ADP [cytosol] + H+ [cytosol] + Phosphate [cytosol] + Zinc [cytosol]
   Genes: bin_151_peg_397

Boundary reactions, extracellular space, both ways: Selenite.